# Tyrosine Biosynthesis (PW327362)

Organism: Shigella flexneri 2002017
Category: Metabolic
Propagated by homology from PW000806

## Summary
Tyrosine is one of the amino acid used in protein synthesis. The tyrosine biosynthesis pathways is connected with the chorismate biosynthesis pathway. Chorismate biosynthesis produce the chorismate, which can further be converted to prephenate by T-protein. Combined with cofactor, NAD, prephenate has been further converted to 4-Hydroxyphenylpyruvic acid by T-protein with generated NADH and carbon dioxide. Tyrosine aminotransferase catalyzes 4-Hydroxyphenylpyruvic acid to tyrosine, and also converts glutamic acid to oxoglutaric acid. Tyrosine will be further catalyzed into various molecules such as 2-iminoacetate, p-Cresol, 5'Deoxyadenosine and L-Methionine; or it will be exported from cell via the lysine exporter.